Desulfovibrio_3 (cgj-tang/MAMBO_MCMC_run): Amino sugar and nucleotide sugar metabolism
Organism: Nitratidesulfovibrio vulgaris RCH1
11 reactions and 13 genes.
The model file names no subsystems; reactions are grouped by the subsystem or pathway that their identifiers have in BiGG, VMH, KEGG or MetaCyc, so a group may be only a fragment of its pathway.

1. CDPglucose 4,6-hydro-lyase (rxn01750_c0), EC 4.2.1.45
   CDP-glucose → H2O + CDP-4-dehydro-6-deoxy-D-glucose  (cytosol_0)
   Genes: fig|573059.4.peg.113

2. phosphoenolpyruvate N acetyl D mannosamine C 1 carboxyvinyltransferase phosphate hydrolysing 2 carboxy 2 oxoethyl forming (rxn01316_c0), EC 2.5.1.56, 4.1.3.19
   H2O + Phosphoenolpyruvate + N-Acetyl-D-mannosamine → Phosphate + Neu5Ac  (cytosol_0)
   Genes: (fig|573059.4.peg.343) or (fig|573059.4.peg.2945)

3. CTP N acetylneuraminate cytidylyltransferase (rxn00827_c0), EC 2.7.7.43
   CTP + Neu5Ac → PPi + H+ + CMP-N-acetylneuraminate  (cytosol_0)
   Genes: fig|573059.4.peg.345

4. UDP-N-acetylmuramate:NADP+ oxidoreductase (rxn02285_c0), EC 1.1.1.158, 1.3.1.98
   NADP + UDP-MurNAc ⇌ NADPH + H+ + UDP-N-acetylglucosamine enolpyruvate  (cytosol_0)
   Genes: fig|573059.4.peg.2437

5. Phosphoenolpyruvate UDP N acetyl D glucosamine 1 carboxyvinyl transferase (rxn00461_c0), EC 2.5.1.7
   UDP-N-acetylglucosamine + Phosphoenolpyruvate ⇌ Phosphate + UDP-N-acetylglucosamine enolpyruvate  (cytosol_0)
   Genes: fig|573059.4.peg.3197

6. chitobiose N acetylglucosaminohydrolase (rxn00016_c0), EC 3.2.1.52
   H2O + Chitobiose → 2 N-Acetyl-D-glucosamine  (cytosol_0)
   Genes: fig|573059.4.peg.2187

7. Acetyl-CoA:D-glucosamine-1-phosphate N-acetyltransferase (rxn03638_c0), EC 2.3.1.157
   Acetyl-CoA + D-Glucosamine1-phosphate → CoA + H+ + N-Acetyl-D-glucosamine1-phosphate  (cytosol_0)
   Genes: (fig|573059.4.peg.2606) and (fig|573059.4.peg.2606)

8. UTP:N-acetyl-alpha-D-glucosamine-1-phosphate uridylyltransferase (rxn00293_c0), EC 2.7.7.23
   UTP + N-Acetyl-D-glucosamine1-phosphate ⇌ PPi + UDP-N-acetylglucosamine  (cytosol_0)
   Genes: (fig|573059.4.peg.2606) and (fig|573059.4.peg.2606)

9. UDP-N-acetyl-D-glucosamine 4-epimerase (rxn00295_c0), EC 5.1.3.2, 5.1.3.7
   UDP-N-acetylglucosamine ⇌ UDP-N-acetyl-D-galactosamine  (cytosol_0)
   Genes: (fig|573059.4.peg.1348) or (fig|573059.4.peg.2933) or (fig|573059.4.peg.315)

10. D-Glucosamine 1-phosphate 1,6-phosphomutase (rxn01485_c0), EC 5.4.2.10
   D-Glucosamine1-phosphate ⇌ D-Glucosamine phosphate  (cytosol_0)
   Genes: fig|573059.4.peg.1267

11. UDP-N-acetyl-D-glucosaminuronate 4-epimerase (rxn14342_c0), EC 5.1.3.-
   UDP-N-acetyl-D-glucosaminouronate ⇌ UDP-N-acetyl-D-galactosaminuronic acid  (cytosol_0)
   Genes: fig|573059.4.peg.3287